beta-Alanine metabolism in Lactiplantibacillus plantarum subsp. plantarum
Subsystem of Lactobacillus plantarum subsp. plantarum strain wikim18 (Tjmoutinho/Lactobacillus), a genome-scale metabolic model of Lactiplantibacillus plantarum subsp. plantarum. It holds 4 reactions and 4 genes.
The model file names no subsystems; reactions are grouped by the subsystem or pathway that their identifiers have in BiGG, VMH, KEGG or MetaCyc, so a group may be only a fragment of its pathway.

- H2O + N-Acetyl-beta-alanine <=> Acetate + beta-Alanine in the cytosol. N-Acetyl-beta-alanine amidohydrolase (EC 3.5.1.21), encoded by 337330_._6_._peg_._320.
- NADH + 2 H+ + beta-Alanine <=> H2O + NAD + 3-Aminopropanal in the cytosol. 3-aminopropanal:NAD+ oxidoreductase (EC 1.2.1.-, 1.2.1.19, 1.2.1.3), encoded by 337330_._6_._peg_._499.
- beta-Alanyl-CoA <=> NH3 + Acrylyl-CoA in the cytosol. beta-alanyl-CoA ammonia-lyase (acryloyl-CoA-forming) (EC 4.3.1.6), encoded by 337330_._6_._peg_._1011.
- L-Aspartate + H+ => CO2 + beta-Alanine in the cytosol. L-aspartate 1-carboxy-lyase (beta-alanine-forming) (EC 4.1.1.11, 4.1.1.15), encoded by 337330_._6_._peg_._1222.

Genes: 337330_._6_._peg_._320, 337330_._6_._peg_._1011, 337330_._6_._peg_._1222, 337330_._6_._peg_._499